One subsystem of 16bestgem Ectocarpus sp6 SP, a genome-scale metabolic model of Ectocarpus: 3 reactions and 8 genes.

1. 4-Trimethylammoniobutanal:NAD+ 1-oxidoreductase
   4-trimethylammoniobutanal + NAD+ + H2O => 2 H+ + γ-butyrobetaine + NADH  (cytosol)
   Genes: Ecto_sp6_S_contig17_4811_1 and Ecto_sp6_S_contig119_1905_1

2. 4-Trimethylammoniobutanoate,2-oxoglutarate:oxygen oxidoreductase
   γ-butyrobetaine + 2-oxoglutarate + dioxygen => L-carnitine + succinate + CO2  (cytosol)
   Genes: (Ecto_sp6_S_contig244_7530_1 and Ecto_sp6_S_contig16_4503_1) or (Ecto_sp6_S_contig16_4504_1 and Ecto_sp6_S_contig244_7530_1 and Ecto_sp6_S_contig16_4503_1 and Ecto_sp6_S_contig244_7529_1) or (Ecto_sp6_S_contig16_4504_1 and Ecto_sp6_S_contig244_7529_1) or (Ecto_sp6_S_contig1_113_1)

3. N6,N6,N6-Trimethyl-L-lysine,2-oxoglutarate:oxygen oxidoreductase
   N6,N6,N6-trimethyl-L-lysine + 2-oxoglutarate + dioxygen => 3-hydroxy-N6,N6,N6-trimethyl-L-lysine + succinate + CO2  (cytosol)
   Genes: (Ecto_sp6_S_contig244_7530_1 and Ecto_sp6_S_contig16_4503_1) or (Ecto_sp6_S_contig14_3608_1) or (Ecto_sp6_S_contig1_113_1) or (Ecto_sp6_S_contig16_4504_1 and Ecto_sp6_S_contig244_7529_1)

Genes: Ecto_sp6_S_contig244_7530_1, Ecto_sp6_S_contig16_4503_1, Ecto_sp6_S_contig16_4504_1, Ecto_sp6_S_contig244_7529_1, Ecto_sp6_S_contig1_113_1, Ecto_sp6_S_contig17_4811_1, Ecto_sp6_S_contig119_1905_1, Ecto_sp6_S_contig14_3608_1

Subsystem: L-carnitine biosynthesis